SRR9206312.asm1 (Gibbons-Lab/2021_microbiome_course_data): Selenoamino acid metabolism
Organism: an organism or community that the file does not name
6 reactions and 6 genes.
The model file names no subsystems; reactions are grouped by the subsystem or pathway that their identifiers have in BiGG, VMH, KEGG or MetaCyc, so a group may be only a fragment of its pathway.

1. Se-Adenosylselenohomocysteine hydrolase (SEAHCYSHYD), EC 3.3.1.1
   H2O + Se-Adenosylselenohomocysteine => Adenosine + Selenohomocysteine  (cytosol)
   Genes: k141_137_38

2. Se-Adenosylselenohomocysteine hydrolase (SEAHCYSHYD_1), EC 3.3.1.1
   H2O + Se-Adenosylselenohomocysteine <=> Adenosine + Selenohomocysteine  (cytosol)
   Genes: k141_137_38

3. Selenate adenylyltransferase (SELADT), EC 2.7.7.4
   ATP + H+ + Selenate => Adenylylselenate + Diphosphate  (cytosol)
   Genes: k141_124_24 or (k141_124_22 and k141_124_23)

4. Adenylyl-selenate kinase (ADSELK), EC 2.7.1.25
   Adenylylselenate + ATP => 3'-Phosphoadenylylselenate + ADP + H+  (cytosol)
   Genes: k141_124_24 or (k141_124_22 and k141_124_23)

5. O3-Acetyl-L-serine acetate-lyase (adding hydrogen sulfide), cytosol (ACSERL), EC 2.5.1.47
   O-Acetyl-L-serine + Selenide => Acetate + Selenocysteine  (cytosol)
   Genes: k141_16_7

6. Selenocysteine lyase (nadph) (SELCYSLY3)
   NADPH + Selenocysteine => L-Alanine + NADP+ + Selenide  (cytosol)
   Genes: k141_92_9